333849.47 (emmamglass/PATHGENN): Selenocompound metabolism
Organism: Enterococcus faecium DO
7 reactions and 21 genes.
The model file names no subsystems; reactions are grouped by the subsystem or pathway that their identifiers have in BiGG, VMH, KEGG or MetaCyc, so a group may be only a fragment of its pathway.
Gene identifiers with a prefix, such as pmob:HG718_01310, appear to be sequence matches in KEGG and can belong to other species.

- Selenate + ATP <-> PPi + Adenylylselenate in the cytosol. ATP:selenate adenylyltransferase (EC 2.7.7.4), encoded by pmob:HG718_01310 or rpe:RPE_1761 or fer:FNB15_04195 or nmv:NITMOv2_0338 or gak:X907_0578 or rpd:RPD_1153.
- Selenophosphate + L-Seryl-tRNA(Sec) <-> L-Selenocysteinyl-tRNA(Sec) + Phosphate + 2 H+ in the cytosol. Selenocysteine synthase (EC 2.9.1.1), encoded by efu:HMPREF0351_11041.
- Selenite + 3 NADPH + 4 H+ <-> Selenide + 3 H2O + 3 NADP in the cytosol. Hydrogen selenide:NADP+ oxidoreductase (EC 1.8.1.-, 1.8.1.9), encoded by ncb:C0V82_10055 or efu:HMPREF0351_11989 or taci:TDSAC_0959 or emt:CPZ25_015905 or sphz:E3D81_00260 or tfa:BW733_11380 or tum:CBW65_01530.
- Methylselenic acid + 2 NADPH + 3 H+ <-> Methaneselenol + 2 H2O + 2 NADP in the cytosol. methaneselenol:NADP+ oxidoreductase (EC 1.8.1.9), encoded by ncb:C0V82_10055 or efu:HMPREF0351_11989 or taci:TDSAC_0959 or emt:CPZ25_015905 or sphz:E3D81_00260 or tfa:BW733_11380 or tum:CBW65_01530.
- Selenomethionine + H2O <-> Methaneselenol + NH3 + 2-Oxobutyrate in the cytosol. Selenomethionine methanethiol-lyase (deaminating) (EC 4.4.1.1, 4.4.1.11), encoded by cbi:CLJ_B0032.
- Selenocystathionine + H2O <-> Selenohomocysteine + NH3 + Pyruvate in the cytosol. Selenocystathionine L-homocysteine-lyase (deaminating) (EC 4.4.1.8), encoded by efc:EFAU004_00463 or tta:Theth_1508 or efc:EFAU004_02223.
- 5-Methyltetrahydropteroyltri-L-glutamate + Selenohomocysteine <-> Tetrahydropteroyltri-L-glutamate + Selenomethionine in the cytosol. 5-methyltetrahydropteroyltri-L-glutamate:L-selenohomocysteine Se-methyltransferase (EC 2.1.1.13, 2.1.1.14), encoded by efc:EFAU004_00689 or eft:M395_05975 or daa:AKL17_2636.

Genes: pmob:HG718_01310, rpe:RPE_1761, fer:FNB15_04195, nmv:NITMOv2_0338, gak:X907_0578, rpd:RPD_1153, efu:HMPREF0351_11041, ncb:C0V82_10055, efu:HMPREF0351_11989, taci:TDSAC_0959, emt:CPZ25_015905, sphz:E3D81_00260, tfa:BW733_11380, tum:CBW65_01530, cbi:CLJ_B0032, efc:EFAU004_00463, tta:Theth_1508, efc:EFAU004_02223, efc:EFAU004_00689, eft:M395_05975, daa:AKL17_2636